Cardiolipin Biosynthesis CL(i-13:0/17:0/i-17:0/23:0) (SMP0237312)

Organism: Homo sapiens
Category: Metabolite Pathway / Metabolic

Reactions among these elements
1. Dihydroxyacetone phosphate + NADH => Glycerol 3-phosphate + NAD; enzyme: Glycerol-3-phosphate dehydrogenase [NAD(+)], cytoplasmic (GPD1)
2. Isotridecanoyl-CoA + Glycerol 3-phosphate => Coenzyme A + LysoPA(i-13:0/0:0); enzyme: Glycerol-3-phosphate acyltransferase (GPAM)

Proteins
Glycerol-3-phosphate dehydrogenase [NAD(+)], cytoplasmic (GPD1, P21695); 1-Acyl-sn-glycerol-3-phosphate acyltransferase epsilon (AGPAT5, Q9NUQ2); Phosphatidate cytidylyltransferase 2 (CDS2, O95674); CDP-diacylglycerol--glycerol-3-phosphate 3-phosphatidyltransferase, mitochondrial (PGS1, Q32NB8); Phosphatidylglycerophosphatase and protein-tyrosine phosphatase 1 (PTPMT1, Q8WUK0); Cardiolipin synthase (CRLS1, Q9UJA2); Glycerol-3-phosphate acyltransferase

Genes in the diagram
GPAM

Metabolites
Coenzyme A; Cytidine monophosphate; Cytidine triphosphate; Dihydroxyacetone phosphate; Glycerol 3-phosphate; Heptadecanoyl-CoA; Hydrogen Ion; Isotridecanoyl-CoA; LysoPA(i-13:0/0:0); NAD; NADH; PG(16:0/16:0); Phosphate; Pyrophosphate; Water

Description
Cardiolipin (CL) is an important component of the inner mitochondrial membrane where it constitutes about 20% of the total lipid composition. It is essential for the optimal function of numerous enzymes that are involved in mitochondrial energy metabolism (Wikipedia). Cardiolipin biosynthesis occurs mainly in the mitochondria, but there also exists an alternative synthesis route for CDP-diacylglycerol that takes place in the endoplasmic reticulum. This second route may supplement this pathway. All membrane-localized enzymes are coloured dark green in the image. First, dihydroxyacetone phosphate (or glycerone phosphate) from glycolysis is used by the cytosolic enzyme glycerol-3-phosphate dehydrogenase [NAD(+)] to synthesize sn-glycerol 3-phosphate. Second, the mitochondrial outer membrane enzyme glycerol-3-phosphate acyltransferase esterifies an acyl-group to the sn-1 position of sn-glycerol 3-phosphate to form 1-acyl-sn-glycerol 3-phosphate (lysophosphatidic acid or LPA). Third, the enzyme 1-acyl-sn-glycerol-3-phosphate acyltransferase converts LPA into phosphatidic acid (PA or 1,2-diacyl-sn-glycerol 3-phosphate) by esterifying an acyl-group to the sn-2 position of the glycerol backbone. PA is then transferred to the inner mitochondrial membrane to continue cardiolipin synthesis. Fourth, magnesium-dependent phosphatidate cytidylyltransferase catalyzes the conversion of PA into CDP-diacylglycerol. Fifth, CDP-diacylglycerol--glycerol-3-phosphate 3-phosphatidyltransferase synthesizes phosphatidylglycerophosphate (PGP). Sixth, phosphatidylglycerophosphatase and protein-tyrosine phosphatase dephosphorylates PGP to form phosphatidylglycerol (PG). Last, cardiolipin synthase catalyzes the synthesis of cardiolipin by transferring a phosphatidyl group from a second CDP-diacylglycerol to PG. It requires a divalent metal cation cofactor.

References
PMID 16678169, PMID 21173190, PMID 22409430, PMID 18238778, PMID 24549054, PMID 7772607, PMID 14702039, PMID 17974005